Glycerophospholipid metabolism in Clostridium perfringens ATCC 13124
Subsystem of KBase model GCF_000013285.1, a genome-scale metabolic model of Clostridium perfringens ATCC 13124. It holds 93 reactions and 15 genes.
The model file names no subsystems; reactions are grouped by the subsystem or pathway that their identifiers have in BiGG, VMH, KEGG or MetaCyc, so a group may be only a fragment of its pathway.

- H2O + 1-Acyl-sn-glycero-3-phosphoethanolamine hexadec-9-enoyl ⇌ H+ + Glycerophosphoethanolamine + hexadecenoate in the cytosol. Lysophospholipase L1 (2-acylglycerophosphoethanolamine, n-C16:1) (periplasm) (EC 3.1.1.5), encoded by CPF_RS10925 or CPF_RS05825.
- H2O + 2-Acyl-sn-glycero-3-phosphoethanolamine dodecanoyl ⇌ H+ + Glycerophosphoethanolamine + ddca in the cytosol. Lysophospholipase L2 (2-acylglycerophosphoethanolamine, n-C12:0) (EC 3.1.1.5), encoded by CPF_RS10925 or CPF_RS05825.
- H2O + L-2-Lysophosphatidylethanolamine ⇌ H+ + Glycerophosphoethanolamine + octadecenoate in the cytosol. Lysophospholipase L1 (2-acylglycerophosphoethanolamine, n-C18:1) (periplasm) (EC 3.1.1.5), encoded by CPF_RS10925 or CPF_RS05825.
- H2O + 2-Acyl-sn-glycero-3-phosphoethanolamine (n-C16:0) ⇌ H+ + Palmitate + Glycerophosphoethanolamine in the cytosol. Lysophospholipase L2 (2-acylglycerophosphoethanolamine, n-C16:0) (EC 3.1.1.5), encoded by CPF_RS10925 or CPF_RS05825.
- H2O + 1-hexadecanoyl-sn-glycerol 3-phosphate ⇌ 2 H+ + Glycerol-3-phosphate + Palmitate in the cytosol. Lysophospholipase L1 (2-acylglycerophosphotidate, n-C16:0) (periplasm) (EC 3.1.1.5), encoded by CPF_RS10925 or CPF_RS05825.
- H2O + 2-dodecanoyl-sn-glycerol 3-phosphate ⇌ 2 H+ + Glycerol-3-phosphate + ddca in the cytosol. Lysophospholipase L2 (2-acylglycerophosphotidate, n-C12:0) (EC 3.1.1.5), encoded by CPF_RS10925 or CPF_RS05825.
- H2O + 1-dodecanoyl-sn-glycerol 3-phosphate ⇌ H+ + Glycerol-3-phosphate + ddca in the cytosol. Lysophospholipase L1 (2-acylglycerophosphotidate, n-C12:0) (periplasm) (EC 3.1.1.5), encoded by CPF_RS10925 or CPF_RS05825.
- H2O + 2-octadec-11-enoyl-sn-glycerol 3-phosphate ⇌ 2 H+ + Glycerol-3-phosphate + octadecenoate in the cytosol. Lysophospholipase L2 (2-acylglycerophosphotidate, n-C18:1) (EC 3.1.1.5), encoded by CPF_RS10925 or CPF_RS05825.
- H2O + 1-octadec-11-enoyl-sn-glycerol 3-phosphate ⇌ 2 H+ + Glycerol-3-phosphate + octadecenoate in the cytosol. Lysophospholipase L1 (2-acylglycerophosphotidate, n-C18:1) (periplasm) (EC 3.1.1.5), encoded by CPF_RS10925 or CPF_RS05825.
- NADP + Glycerol-3-phosphate ⇌ NADPH + H+ + Glycerone-phosphate in the cytosol. sn-Glycerol-3-phosphate:NADP+ 2-oxidoreductase (EC 1.1.1.94), encoded by CPF_RS09760.
- NAD + Glycerol-3-phosphate ⇌ NADH + H+ + Glycerone-phosphate in the cytosol. sn-Glycerol-3-phosphate:NAD+ 2-oxidoreductase (EC 1.1.1.8, 1.1.1.94), encoded by CPF_RS09760.
- H+ + Glycerol-3-phosphate + Octadecanoyl-ACP → ACP + 1-octadecanoyl-sn-glycerol 3-phosphate in the cytosol. glycerol-3-phosphate acyltransferase (C18:0) (EC 2.3.1.15), encoded by CPF_RS09595.
- H2O + 1-octadecanoyl-sn-glycerol 3-phosphate ⇌ H+ + Glycerol-3-phosphate + ocdca in the cytosol. Lysophospholipase L1 (2-acylglycerophosphotidate, n-C18:0) (periplasm) (EC 3.1.1.5), encoded by CPF_RS10925 or CPF_RS05825.
- Glycerol-3-phosphate + CDP-1,2-dihexadecanoylglycerol ⇌ CMP + Phosphatidylglycerophosphate dihexadecanoyl in the cytosol. Phosphatidylglycerol synthase (n-C16:0) (EC 2.7.8.5), encoded by CPF_RS09365 and CPF_RS02800.
- Glycerol-3-phosphate + CDP-1,2-dioctadec-11-enoylglycerol ⇌ CMP + Phosphatidylglycerophosphate dioctadec-11-enoyl in the cytosol. Phosphatidylglycerol synthase (n-C18:1) (EC 2.7.8.5), encoded by CPF_RS09365 and CPF_RS02800.
- H2O + 2-octadecanoyl-sn-glycerol 3-phosphate ⇌ 2 H+ + Glycerol-3-phosphate + ocdca in the cytosol. Lysophospholipase L2 (2-acylglycerophosphotidate, n-C18:0) (EC 3.1.1.5), encoded by CPF_RS10925 or CPF_RS05825.
- H2O + 2-hexadec-9-enoyl-sn-glycerol 3-phosphate ⇌ 2 H+ + Glycerol-3-phosphate + hexadecenoate in the cytosol. Lysophospholipase L2 (2-acylglycerophosphotidate, n-C16:1) (EC 3.1.1.5), encoded by CPF_RS10925 or CPF_RS05825.
- Glycerol-3-phosphate + Dodecanoyl-ACP → ACP + 1-dodecanoyl-sn-glycerol 3-phosphate in the cytosol. glycerol-3-phosphate acyltransferase (C12:0) (EC 2.3.1.15), encoded by CPF_RS09595.
- H+ + Dodecanoyl-ACP + 1-dodecanoyl-sn-glycerol 3-phosphate → ACP + 1,2-didodecanoyl-sn-glycerol 3-phosphate in the cytosol. 1-tetradecanoyl-sn-glycerol 3-phosphate O-acyltransferase (n-C12:0) (EC 2.3.1.51), encoded by CPF_RS07420 and CPF_RS08115.
- CTP + 1,2-didodecanoyl-sn-glycerol 3-phosphate ⇌ PPi + H+ + CDP-1,2-didodecanoylglycerol in the cytosol. CDP-diacylglycerol synthetase (n-C12:0) (EC 2.7.7.41), encoded by CPF_RS09470.
- L-Serine + CDP-1,2-didodecanoylglycerol → CMP + 2 H+ + phosphatidylserine didodecanoyl in the cytosol. Phosphatidylserine syntase (n-C12:0) (EC 2.7.8.8), encoded by CPF_RS07470.
- Glycerol-3-phosphate + CDP-1,2-didodecanoylglycerol ⇌ CMP + Phosphatidylglycerophosphate didodecanoyl in the cytosol. Phosphatidylglycerol synthase (n-C12:0) (EC 2.7.8.5), encoded by CPF_RS09365 and CPF_RS02800.
- ATP + 1,2-Diacyl-sn-glycerol didodecanoyl ⇌ ADP + 1,2-didodecanoyl-sn-glycerol 3-phosphate in the cytosol. diacylglycerol kinase (n-C12:0) (EC 2.7.1.107), encoded by CPF_RS11070.
- Glycerol-3-phosphate + CDP-1,2-dioctadecanoylglycerol ⇌ CMP + Phosphatidylglycerophosphate dioctadecanoyl in the cytosol. Phosphatidylglycerol synthase (n-C18:0) (EC 2.7.8.5), encoded by CPF_RS09365 and CPF_RS02800.
- H2O + Phosphatidylglycerophosphate dioctadecanoyl → Phosphate + H+ + Phosphatidylglycerol dioctadecanoyl in the cytosol. phosphatidylglycerol phosphate phosphatase (n-C18:0) (EC 3.1.3.27), no gene assigned.
- H2O + 2-hexadecanoyl-sn-glycerol 3-phosphate ⇌ 2 H+ + Glycerol-3-phosphate + Palmitate in the cytosol. Lysophospholipase L2 (2-acylglycerophosphotidate, n-C16:0) (EC 3.1.1.5), encoded by CPF_RS10925 or CPF_RS05825.
- Glycerol-3-phosphate + Myristoyl-ACP → ACP + 1-tetradecanoyl-sn-glycerol 3-phosphate in the cytosol. glycerol-3-phosphate acyltransferase (C14:0) (EC 2.3.1.15), encoded by CPF_RS09595.
- H+ + Myristoyl-ACP + 1-tetradecanoyl-sn-glycerol 3-phosphate → ACP + 1,2-ditetradecanoyl-sn-glycerol 3-phosphate in the cytosol. 1-tetradecanoyl-sn-glycerol 3-phosphate O-acyltransferase (n-C14:0) (EC 2.3.1.51), encoded by CPF_RS07420 and CPF_RS08115.
- CTP + 1,2-ditetradecanoyl-sn-glycerol 3-phosphate ⇌ PPi + H+ + CDP-1,2-ditetradecanoylglycerol in the cytosol. CDP-diacylglycerol synthetase (n-C14:0) (EC 2.7.7.41), encoded by CPF_RS09470.
- L-Serine + CDP-1,2-ditetradecanoylglycerol → CMP + 2 H+ + phosphatidylserine ditetradecanoyl in the cytosol. Phosphatidylserine syntase (n-C14:0) (EC 2.7.8.8), encoded by CPF_RS07470.
- Glycerol-3-phosphate + CDP-1,2-ditetradecanoylglycerol ⇌ CMP + Phosphatidylglycerophosphate ditetradecanoyl in the cytosol. Phosphatidylglycerol synthase (n-C14:0) (EC 2.7.8.5), encoded by CPF_RS09365 and CPF_RS02800.
- ATP + 1,2-Diacyl-sn-glycerol ditetradecanoyl ⇌ ADP + 1,2-ditetradecanoyl-sn-glycerol 3-phosphate in the cytosol. diacylglycerol kinase (n-C14:0) (EC 2.7.1.107), encoded by CPF_RS11070.
- H2O + 1-tetradecanoyl-sn-glycerol 3-phosphate ⇌ H+ + Glycerol-3-phosphate + Myristic acid in the cytosol. Lysophospholipase L1 (2-acylglycerophosphotidate, n-C14:0) (periplasm) (EC 3.1.1.5), encoded by CPF_RS10925 or CPF_RS05825.
- 2 H+ + Glycerol-3-phosphate + Octadecenoyl-ACP → ACP + 1-octadec-11-enoyl-sn-glycerol 3-phosphate in the cytosol. glycerol-3-phosphate acyltransferase (C18:1) (EC 2.3.1.15), encoded by CPF_RS09595.
- H+ + Octadecenoyl-ACP + 1-octadec-11-enoyl-sn-glycerol 3-phosphate → ACP + 1,2-dioctadec-11-enoyl-sn-glycerol 3-phosphate in the cytosol. 1-octadec-7-enoyl-sn-glycerol 3-phosphate O-acyltransferase (n-C18:1) (EC 2.3.1.51), encoded by CPF_RS07420 and CPF_RS08115.
- ATP + 1,2-Diacyl-sn-glycerol dioctadec-11-enoyl ⇌ ADP + 1,2-dioctadec-11-enoyl-sn-glycerol 3-phosphate in the cytosol. diacylglycerol kinase (n-C18:1) (EC 2.7.1.107), encoded by CPF_RS11070.
- CTP + 1,2-dioctadec-11-enoyl-sn-glycerol 3-phosphate ⇌ PPi + H+ + CDP-1,2-dioctadec-11-enoylglycerol in the cytosol. CDP-diacylglycerol synthetase (n-C18:1) (EC 2.7.7.41), encoded by CPF_RS09470.
- L-Serine + CDP-1,2-dioctadec-11-enoylglycerol → CMP + 2 H+ + phosphatidylserine dioctadec-11-enoyl in the cytosol. Phosphatidylserine syntase (n-C18:1) (EC 2.7.8.8), encoded by CPF_RS07470.
- Glycerol-3-phosphate + CDP-1,2-ditetradec-7-enoylglycerol ⇌ CMP + Phosphatidylglycerophosphate ditetradec-7-enoyl in the cytosol. Phosphatidylglycerol synthase (n-C14:1) (EC 2.7.8.5), encoded by CPF_RS09365 and CPF_RS02800.
- H2O + Glycerophosphoethanolamine ⇌ H+ + Glycerol-3-phosphate + Aminoethanol in the cytosol. sn-Glycero-3-phosphoethanolamine glycerophosphohydrolase (EC 3.1.4.2, 3.1.4.46), encoded by CPF_RS02130 and CPF_RS10365.
- H2O + 2-tetradecanoyl-sn-glycerol 3-phosphate ⇌ 2 H+ + Glycerol-3-phosphate + Myristic acid in the cytosol. Lysophospholipase L2 (2-acylglycerophosphotidate, n-C14:0) (EC 3.1.1.5), encoded by CPF_RS10925 or CPF_RS05825.
- 2 H+ + Glycerol-3-phosphate + Tetradecenoyl-ACP → ACP + 1-tetradec-7-enoyl-sn-glycerol 3-phosphate in the cytosol. glycerol-3-phosphate acyltransferase (C14:1) (EC 2.3.1.15), encoded by CPF_RS09595.
- H2O + 1-tetradec-7-enoyl-sn-glycerol 3-phosphate → 2 H+ + Glycerol-3-phosphate + tetradecenoate in the cytosol. Lysophospholipase L1 (2-acylglycerophosphotidate, n-C14:1) (periplasm) (EC 3.1.1.5), encoded by CPF_RS10925 or CPF_RS05825.
- 2 H+ + Glycerol-3-phosphate + Hexadecenoyl-ACP → ACP + 1-hexadec-9-enoyl-sn-glycerol 3-phosphate in the cytosol. glycerol-3-phosphate acyltransferase (C16:1) (EC 2.3.1.15), encoded by CPF_RS09595.
- H+ + Hexadecenoyl-ACP + 1-hexadec-9-enoyl-sn-glycerol 3-phosphate → ACP + 1,2-dihexadec-9-enoyl-sn-glycerol 3-phosphate in the cytosol. 1-hexadec-7-enoyl-sn-glycerol 3-phosphate O-acyltransferase (n-C16:1) (EC 2.3.1.51), encoded by CPF_RS07420 and CPF_RS08115.
- CTP + 1,2-dihexadec-9-enoyl-sn-glycerol 3-phosphate ⇌ PPi + H+ + CDP-1,2-dihexadec-9-enoylglycerol in the cytosol. CDP-diacylglycerol synthetase (n-C16:1) (EC 2.7.7.41), encoded by CPF_RS09470.
- L-Serine + CDP-1,2-dihexadec-9-enoylglycerol → CMP + 2 H+ + phosphatidylserine dihexadec-9-enoyl in the cytosol. Phosphatidylserine syntase (n-C16:1) (EC 2.7.8.8), encoded by CPF_RS07470.
- Glycerol-3-phosphate + CDP-1,2-dihexadec-9-enoylglycerol ⇌ CMP + Phosphatidylglycerophosphate dihexadec-9-enoyl in the cytosol. Phosphatidylglycerol synthase (n-C16:1) (EC 2.7.8.5), encoded by CPF_RS09365 and CPF_RS02800.
- ATP + 1,2-Diacyl-sn-glycerol dihexadec-9-enoyl ⇌ ADP + 1,2-dihexadec-9-enoyl-sn-glycerol 3-phosphate in the cytosol. diacylglycerol kinase (n-C16:1) (EC 2.7.1.107), encoded by CPF_RS11070.
- H2O + 1-hexadec-9-enoyl-sn-glycerol 3-phosphate ⇌ 2 H+ + Glycerol-3-phosphate + hexadecenoate in the cytosol. Lysophospholipase L1 (2-acylglycerophosphotidate, n-C16:1) (periplasm) (EC 3.1.1.5), encoded by CPF_RS10925 or CPF_RS05825.
- 2 H+ + Glycerol-3-phosphate + Palmitoyl-ACP → ACP + 1-hexadecanoyl-sn-glycerol 3-phosphate in the cytosol. glycerol-3-phosphate acyltransferase (C16:0) (EC 2.3.1.15), encoded by CPF_RS09595.
- H+ + Palmitoyl-ACP + 1-hexadecanoyl-sn-glycerol 3-phosphate → ACP + 1,2-dihexadecanoyl-sn-glycerol 3-phosphate in the cytosol. 1-hexadecanoyl-sn-glycerol 3-phosphate O-acyltransferase (n-C16:0) (EC 2.3.1.51), encoded by CPF_RS07420 and CPF_RS08115.
- ATP + 1,2-Diacyl-sn-glycerol dihexadecanoyl ⇌ ADP + 1,2-dihexadecanoyl-sn-glycerol 3-phosphate in the cytosol. diacylglycerol kinase (n-C16:0) (EC 2.7.1.107), encoded by CPF_RS11070.
- CTP + 1,2-dihexadecanoyl-sn-glycerol 3-phosphate ⇌ PPi + H+ + CDP-1,2-dihexadecanoylglycerol in the cytosol. CDP-diacylglycerol synthetase (n-C16:0) (EC 2.7.7.41), encoded by CPF_RS09470.
- L-Serine + CDP-1,2-dihexadecanoylglycerol → CMP + 2 H+ + phosphatidylserine dihexadecanoyl in the cytosol. Phosphatidylserine syntase (n-C16:0) (EC 2.7.8.8), encoded by CPF_RS07470.
- CTP + Glycerol-3-phosphate → PPi + CDPglycerol in the cytosol. CTP:sn-glycerol-3-phosphate cytidylyltransferase (EC 2.7.7.39), no gene assigned.
- H2O + 1-Acyl-sn-glycero-3-phosphoglycerol hexadec-9-enoyl ⇌ H+ + Glycerophosphoglycerol + hexadecenoate in the cytosol. Lysophospholipase L1 (2-acylglycerophosphoglycerol, n-C16:1) (periplasm) (EC 3.1.1.5), encoded by CPF_RS10925 or CPF_RS05825.
- H2O + Glycerophosphoglycerol → H+ + Glycerol-3-phosphate + Glycerol in the cytosol. Glycerophosphodiester phosphodiesterase (Glycerophosphoglycerol) (EC 3.1.4.46), encoded by CPF_RS02130 and CPF_RS10365.
- H2O + 2-Acyl-sn-glycero-3-phosphoglycerol dodecanoyl ⇌ H+ + ddca + Glycerophosphoglycerol in the cytosol. Lysophospholipase L2 (2-acylglycerophosphoglycerol, n-C12:0) (EC 3.1.1.5), encoded by CPF_RS10925 or CPF_RS05825.
- H2O + 1-Acyl-sn-glycero-3-phosphoethanolamine dodecanoyl ⇌ H+ + Glycerophosphoethanolamine + ddca in the cytosol. Lysophospholipase L1 (2-acylglycerophosphoethanolamine, n-C12:0) (periplasm) (EC 3.1.1.5), encoded by CPF_RS10925 or CPF_RS05825.
- H2O + 2-Acyl-sn-glycero-3-phosphoethanolamine octadec-11-enoyl ⇌ H+ + Glycerophosphoethanolamine + octadecenoate in the cytosol. Lysophospholipase L2 (2-acylglycerophosphoethanolamine, n-C18:1) (EC 3.1.1.5), encoded by CPF_RS10925 or CPF_RS05825.
- H2O + 2-Acyl-sn-glycero-3-phosphoethanolamine tetradecanoyl ⇌ H+ + Glycerophosphoethanolamine + Myristic acid in the cytosol. Lysophospholipase L2 (2-acylglycerophosphoethanolamine, n-C14:0) (EC 3.1.1.5), encoded by CPF_RS10925 or CPF_RS05825.
- H2O + 2-Acyl-sn-glycero-3-phosphoethanolamine (n-C18:0) ⇌ H+ + Glycerophosphoethanolamine + ocdca in the cytosol. Lysophospholipase L2 (2-acylglycerophosphoethanolamine, n-C18:0) (EC 3.1.1.5), encoded by CPF_RS10925 or CPF_RS05825.
- H2O + 1-Acyl-sn-glycero-3-phosphoethanolamine tetradecanoyl ⇌ H+ + Glycerophosphoethanolamine + Myristic acid in the cytosol. Lysophospholipase L1 (2-acylglycerophosphoethanolamine, n-C14:0) (periplasm) (EC 3.1.1.5), encoded by CPF_RS10925 or CPF_RS05825.
- H2O + 1-Acyl-sn-glycero-3-phosphoethanolamine hexadecanoyl ⇌ H+ + Palmitate + Glycerophosphoethanolamine in the cytosol. Lysophospholipase L1 (2-acylglycerophosphoethanolamine, n-C16:0) (periplasm) (EC 3.1.1.5), encoded by CPF_RS10925 or CPF_RS05825.
- H2O + 1-Acyl-sn-glycero-3-phosphoglycerol hexadecanoyl ⇌ H+ + Palmitate + Glycerophosphoglycerol in the cytosol. Lysophospholipase L1 (2-acylglycerophosphoglycerol, n-C16:0) (periplasm) (EC 3.1.1.5), encoded by CPF_RS10925 or CPF_RS05825.
- H2O + 2-Acyl-sn-glycero-3-phosphoglycerol hexadecanoyl ⇌ H+ + Palmitate + Glycerophosphoglycerol in the cytosol. Lysophospholipase L2 (2-acylglycerophosphoglycerol, n-C16:0) (EC 3.1.1.5), encoded by CPF_RS10925 or CPF_RS05825.
- H2O + 1-Acyl-sn-glycero-3-phosphoglycerol octadecanoyl ⇌ H+ + ocdca + Glycerophosphoglycerol in the cytosol. Lysophospholipase L1 (2-acylglycerophosphoglycerol, n-C18:0) (periplasm) (EC 3.1.1.5), encoded by CPF_RS10925 or CPF_RS05825.
- H2O + 2-Acyl-sn-glycero-3-phosphoglycerol octadecanoyl ⇌ H+ + ocdca + Glycerophosphoglycerol in the cytosol. Lysophospholipase L2 (2-acylglycerophosphoglycerol, n-C18:0) (EC 3.1.1.5), encoded by CPF_RS10925 or CPF_RS05825.
- 3 H+ + ocdca + L-2-Lysophosphatidylethanolamine → H2O + phosphatidylethanolamine dioctadecanoyl in the cytosol. Phospholipase A2 (phosphatidylethanolamine, n-C18:0) (periplasm) (EC 3.1.1.4), no gene assigned.
- H2O + 1-Acyl-sn-glycero-3-phosphoglycerol tetradec-7-enoyl ⇌ H+ + Glycerophosphoglycerol + tetradecenoate in the cytosol. Lysophospholipase L1 (2-acylglycerophosphoglycerol, n-C14:1) (periplasm) (EC 3.1.1.5), encoded by CPF_RS10925 or CPF_RS05825.
- H2O + 2-Acyl-sn-glycero-3-phosphoglycerol tetradecanoyl ⇌ H+ + Glycerophosphoglycerol + Myristic acid in the cytosol. Lysophospholipase L2 (2-acylglycerophosphoglycerol, n-C14:0) (EC 3.1.1.5), encoded by CPF_RS10925 or CPF_RS05825.
- H2O + 2-Acyl-sn-glycero-3-phosphoglycerol octadec-11-enoyl ⇌ H+ + Glycerophosphoglycerol + octadecenoate in the cytosol. Lysophospholipase L2 (2-acylglycerophosphoglycerol, n-C18:1) (EC 3.1.1.5), encoded by CPF_RS10925 or CPF_RS05825.
- H2O + 1-Acyl-sn-glycero-3-phosphoglycerol dodecanoyl ⇌ H+ + ddca + Glycerophosphoglycerol in the cytosol. Lysophospholipase L1 (2-acylglycerophosphoglycerol, n-C12:0) (periplasm) (EC 3.1.1.5), encoded by CPF_RS10925 or CPF_RS05825.
- H2O + 1-Acyl-sn-glycero-3-phosphoglycerol tetradecanoyl ⇌ H+ + Glycerophosphoglycerol + Myristic acid in the cytosol. Lysophospholipase L1 (2-acylglycerophosphoglycerol, n-C14:0) (periplasm) (EC 3.1.1.5), encoded by CPF_RS10925 or CPF_RS05825.
- H2O + 1-Acyl-sn-glycero-3-phosphoglycerol octadec-11-enoyl ⇌ H+ + Glycerophosphoglycerol + octadecenoate in the cytosol. Lysophospholipase L1 (2-acylglycerophosphoglycerol, n-C18:1) (periplasm) (EC 3.1.1.5), encoded by CPF_RS10925 or CPF_RS05825.
- H2O + 2-Acyl-sn-glycero-3-phosphoglycerol hexadec-9-enoyl ⇌ H+ + Glycerophosphoglycerol + hexadecenoate in the cytosol. Lysophospholipase L2 (2-acylglycerophosphoglycerol, n-C16:1) (EC 3.1.1.5), encoded by CPF_RS10925 or CPF_RS05825.
- H2O + 2-Acyl-sn-glycero-3-phosphoethanolamine hexadec-9-enoyl ⇌ H+ + Glycerophosphoethanolamine + hexadecenoate in the cytosol. Lysophospholipase L2 (2-acylglycerophosphoethanolamine, n-C16:1) (EC 3.1.1.5), encoded by CPF_RS10925 or CPF_RS05825.
- H2O + 1-Acyl-sn-glycero-3-phosphoethanolamine tetradec-7-enoyl ⇌ H+ + Glycerophosphoethanolamine + tetradecenoate in the cytosol. Lysophospholipase L1 (2-acylglycerophosphoethanolamine, n-C14:1) (periplasm) (EC 3.1.1.5), encoded by CPF_RS10925 or CPF_RS05825.
- H+ + Tetradecenoyl-ACP + 1-tetradec-7-enoyl-sn-glycerol 3-phosphate → ACP + 1,2-ditetradec-7-enoyl-sn-glycerol 3-phosphate in the cytosol. 1-tetradec-7-enoyl-sn-glycerol 3-phosphate O-acyltransferase (n-C14:1) (EC 2.3.1.51), encoded by CPF_RS07420 and CPF_RS08115.
- ATP + 1,2-Diacyl-sn-glycerol ditetradec-7-enoyl ⇌ ADP + 1,2-ditetradec-7-enoyl-sn-glycerol 3-phosphate in the cytosol. diacylglycerol kinase (n-C14:1) (EC 2.7.1.107), encoded by CPF_RS11070.
- CTP + 1,2-ditetradec-7-enoyl-sn-glycerol 3-phosphate ⇌ PPi + H+ + CDP-1,2-ditetradec-7-enoylglycerol in the cytosol. CDP-diacylglycerol synthetase (n-C14:1) (EC 2.7.7.41), encoded by CPF_RS09470.
- L-Serine + CDP-1,2-ditetradec-7-enoylglycerol → CMP + 2 H+ + phosphatidylserine ditetradec-7-enoyl in the cytosol. Phosphatidylserine syntase (n-C14:1) (EC 2.7.8.8), encoded by CPF_RS07470.
- Aminoethanol → NH3 + Acetaldehyde in the cytosol. ethanolamine ammonia-lyase (acetaldehyde-forming) (EC 4.3.1.7), encoded by CPF_RS04395 or CPF_RS04400.
- 2 H+ + Octadecanoyl-ACP + 1-octadecanoyl-sn-glycerol 3-phosphate → ACP + 1,2-dioctadecanoyl-sn-glycerol 3-phosphate in the cytosol. 1-octadecanoyl-sn-glycerol 3-phosphate O-acyltransferase (n-C18:0) (EC 2.3.1.51), encoded by CPF_RS07420 and CPF_RS08115.
- CTP + 1,2-dioctadecanoyl-sn-glycerol 3-phosphate ⇌ PPi + H+ + CDP-1,2-dioctadecanoylglycerol in the cytosol. CDP-diacylglycerol synthetase (n-C18:0) (EC 2.7.7.41), encoded by CPF_RS09470.
- L-Serine + CDP-1,2-dioctadecanoylglycerol → CMP + 2 H+ + phosphatidylserine dioctadecanoyl in the cytosol. Phosphatidylserine syntase (n-C18:0) (EC 2.7.8.8), encoded by CPF_RS07470.
- ATP + 1,2-Diacyl-sn-glycerol dioctadecanoyl ⇌ ADP + 1,2-dioctadecanoyl-sn-glycerol 3-phosphate in the cytosol. diacylglycerol kinase (n-C18:0) (EC 2.7.1.107), encoded by CPF_RS11070.
- H2O + Glycerophosphocholine → H+ + Glycerol-3-phosphate + Choline in the cytosol. sn-Glycero-3-phosphocholine glycerophosphohydrolase (EC 3.1.4.2, 3.1.4.46), encoded by CPF_RS02130 and CPF_RS10365.
- H2O + 2-Acyl-sn-glycero-3-phosphoglycerol tetradec-7-enoyl → H+ + Glycerophosphoglycerol + tetradecenoate in the cytosol. Lysophospholipase L2 (2-acylglycerophosphoglycerol, n-C14:1) (EC 3.1.1.5), encoded by CPF_RS10925 or CPF_RS05825.
- H2O + 2-Acyl-sn-glycero-3-phosphoethanolamine tetradec-7-enoyl → H+ + Glycerophosphoethanolamine + tetradecenoate in the cytosol. Lysophospholipase L2 (2-acylglycerophosphoethanolamine, n-C14:1) (EC 3.1.1.5), encoded by CPF_RS10925 or CPF_RS05825.
- H2O + H+ + L-2-Lysophosphatidylethanolamine → Glycerophosphoethanolamine + ocdca in the cytosol. Lysophospholipase L1 (2-acylglycerophosphoethanolamine, n-C18:0) (periplasm) (EC 3.1.1.5), encoded by CPF_RS10925 or CPF_RS05825.
- H2O + 2-tetradec-7-enoyl-sn-glycerol 3-phosphate → 2 H+ + Glycerol-3-phosphate + tetradecenoate in the cytosol. Lysophospholipase L2 (2-acylglycerophosphotidate, n-C14:1) (EC 3.1.1.5), encoded by CPF_RS10925 or CPF_RS05825.

Genes: CPF_RS10925, CPF_RS05825, CPF_RS07420, CPF_RS08115, CPF_RS04395, CPF_RS04400, CPF_RS11070, CPF_RS09470, CPF_RS07470, CPF_RS02130, CPF_RS10365, CPF_RS09760, CPF_RS09595, CPF_RS09365, CPF_RS02800